One subsystem of Path2Models BMID000000142691, a genome-scale metabolic model of Synechococcus sp. (strain ATCC 27167 / PCC 6312): 12 reactions and 11 genes.
The model assigns no subsystems; reactions are grouped by the KEGG pathway of their KEGG reaction, so a group may be only a fragment of its pathway. Arrows are two-way because the pipeline did not curate directions.

- ATP + L-aspartate(1-) <-> 4-phosphonato-L-aspartic acid(2-) + ADP in the intracellular. ATP:L-aspartate 4-phosphotransferase (EC 2.7.2.4), encoded by Syn6312_0243.
- H(+) + 4-phosphonato-L-aspartic acid(2-) + NADPH <-> L-aspartate 4-semialdehyde + NADP(+) + phosphate in the intracellular. L-Aspartate-4-semialdehyde:NADP+ oxidoreductase (phosphorylating) (EC 1.2.1.11), encoded by Syn6312_3503.
- H(+) + NADH(2-) + L-aspartate 4-semialdehyde <-> L-homoserine zwitterion + NAD(+) in the intracellular. L-Homoserine:NAD+ oxidoreductase (EC 1.1.1.3), encoded by Syn6312_3593.
- H(+) + L-aspartate 4-semialdehyde + NADPH <-> L-homoserine zwitterion + NADP(+) in the intracellular. L-homoserine:NADP+ oxidoreductase (EC 1.1.1.3), encoded by Syn6312_3593.
- H(+) + NADPH + (S)-2,3-dihydrodipicolinate <-> (S)-2,3,4,5-tetrahydrodipicolinate(2-) + NADP(+) in the intracellular. 2,3,4,5-Tetrahydrodipicolinate:NADP+ oxidoreductase (EC 1.3.1.26), encoded by Syn6312_3297.
- H(+) + H2O + (S)-2,3,4,5-tetrahydrodipicolinate(2-) + L-glutamate <-> 2-oxoglutarate + (2S,6S)-2,6-diaminopimelic acid dizwitterion in the intracellular. LL-2,6-diaminoheptanedioate:2-oxoglutarate aminotransferase (EC 2.6.1.83), encoded by Syn6312_2242 or Syn6312_3115.
- (2S,6S)-2,6-diaminopimelic acid dizwitterion <-> meso-2,6-diaminopimelic acid dizwitterion in the intracellular. LL-2,6-Diaminoheptanedioate 2-epimerase (EC 5.1.1.7), encoded by Syn6312_2734.
- H(+) + meso-2,6-diaminopimelic acid dizwitterion <-> CO(2) + L-lysinium(1+) in the intracellular. meso-2,6-diaminoheptanedioate carboxy-lyase (L-lysine-forming) (EC 4.1.1.20), encoded by Syn6312_1387.
- H(+) + UDP-N-acetylmuramoyl-L-alanyl-D-gamma-glutamyl-meso-2,6-diaminoheptanedioate(4-) + ADP + phosphate <-> ATP + meso-2,6-diaminopimelic acid dizwitterion + UDP-N-acetylmuramoyl-L-alanyl-D-glutamate(4-) in the intracellular. UDP-N-acetylmuramoyl-L-alanyl-D-glutamate:(L)-meso-2,6-diaminoheptanedioate gamma-ligase (ADP-forming) (EC 6.3.2.13), encoded by Syn6312_3525.
- H(+) + NADH(2-) + (S)-2,3-dihydrodipicolinate <-> (S)-2,3,4,5-tetrahydrodipicolinate(2-) + NAD(+) in the intracellular. 2,3,4,5-Tetrahydrodipicolinate:NAD+ oxidoreductase (EC 1.3.1.26), encoded by Syn6312_3297.
- pyruvate + L-aspartate 4-semialdehyde <-> H(+) + H2O + (4S)-4-hydroxy-2,3,4,5-tetrahydro-(2S)-dipicolinate in the intracellular. L-aspartate-4-semialdehyde hydro-lyase [adding pyruvate and cyclizing; (2S,4S)-4-hydroxy-2,3,4,5-tetrahydrodipicolinate-forming] (EC 4.3.3.-, 4.3.3.7), encoded by Syn6312_1672.
- H(+) + UDP-N-acetylmuramoyl-L-alanyl-D-glutamyl-6-carboxy-L-lysyl-D-alanyl-D-alanine + ADP + phosphate <-> UDP-N-acetylmuramoyl-L-alanyl-D-gamma-glutamyl-meso-2,6-diaminoheptanedioate(4-) + ATP + D-alanyl-D-alanine in the intracellular. UDP-N-acetylmuramoyl-L-alanyl-D-glutamyl-meso-2,6-diaminoheptanedioate:D-alanyl-D-alanine ligase(ADP-forming) (EC 6.3.2.10, 6.3.2.15), encoded by Syn6312_1333.

Genes: Syn6312_0243, Syn6312_3503, Syn6312_3593, Syn6312_2242, Syn6312_3115, Syn6312_1333, Syn6312_1672, Syn6312_3297, Syn6312_2734, Syn6312_1387, Syn6312_3525

Subsystem: Lysine biosynthesis